GapfilledCSC031 (pnnl-predictive-phenomics/concerto): Alternate Carbon Metabolism
Organism: an organism or community that the file does not name
116 reactions and 91 genes.
The model file names no subsystems; reactions are grouped by the subsystem or pathway that their identifiers have in BiGG, VMH, KEGG or MetaCyc, so a group may be only a fragment of its pathway.

1. 2hh24dd hydratase
   2-Hydroxyhepta-2-4-dienedioate + H2O -> 2,4-Dihydroxyhept-2-enedioate  (cytosol)
   Genes: LFNDFJ_07630
   MetaNetX MNXR137939

2. 2,4-dihydroxyhept-2-ene-1,7-dioic acid aldolase, EC 4.1.2.52
   2,4-Dihydroxyhept-2-enedioate -> Pyruvate + Succinic semialdehyde  (cytosol)
   Genes: LFNDFJ_07635
   KEGG R01647; MetaNetX MNXR138233

3. 2-dehydro-3-deoxy-6-phosphogalactonate aldolase, EC 4.1.2.21, 4.1.2.55
   2-Dehydro-3-deoxy-D-galactonate 6-phosphate <-> Glyceraldehyde 3-phosphate + Pyruvate  (cytosol)
   Genes: LFNDFJ_00670
   Rhea 24464, 24465; KEGG R01064; MetaNetX MNXR97220

4. Tagatose-bisphosphate aldolase, EC 4.1.2.40
   D-Tagatose 1,6-biphosphate <-> Dihydroxyacetone phosphate + Glyceraldehyde 3-phosphate  (cytosol)
   Genes: LFNDFJ_12495
   Rhea 22948, 22949; KEGG R01069; MetaNetX MNXR104798

5. Alkaline phosphatase, EC 3.1.3.1, 3.1.3.2
   Dihydroxyacetone phosphate + H2O -> Dihydroxyacetone + Phosphate  (cytosol)
   Genes: LFNDFJ_07080
   Rhea 51728, 51729; KEGG R01010; MetaNetX MNXR95764

6. Dihydroxyacetone phosphotransferase, EC 2.7.1.121
   Dihydroxyacetone + Phosphoenolpyruvate -> Dihydroxyacetone phosphate + Pyruvate  (cytosol)
   Genes: (LFNDFJ_07490 and LFNDFJ_07495) or (LFNDFJ_00880 and LFNDFJ_07490 and LFNDFJ_07495)
   Rhea 18381, 18382; KEGG R01012; MetaNetX MNXR97364

7. L-fuculose 1-phosphate aldolase, EC 4.1.2.17
   L-Fuculose 1-phosphate <-> Dihydroxyacetone phosphate + L-Lactaldehyde  (cytosol)
   Genes: LFNDFJ_14705
   Rhea 12933, 12934; KEGG R02262; MetaNetX MNXR99470

8. Glycerol-3-phosphate dehydrogenase (NADP), EC 1.1.1.94
   Glycerol 3-phosphate + NADP+ <-> Dihydroxyacetone phosphate + H+ + NADPH  (cytosol)
   Rhea 11096, 11097; KEGG R00844; MetaNetX MNXR99877

9. Rhamnulose-1-phosphate aldolase, EC 4.1.2.19
   L-Rhamnulose 1-phosphate <-> Dihydroxyacetone phosphate + L-Lactaldehyde  (cytosol)
   Rhea 19689, 19690; KEGG R02263; MetaNetX MNXR104043

10. Lactaldehyde dehydrogenase, EC 1.2.1.22
   H2O + L-Lactaldehyde + NAD+ -> 2 H+ + L-Lactate + NADH  (cytosol)
   Genes: LFNDFJ_07795 or LFNDFJ_12925 or LFNDFJ_13355
   Rhea 14277, 14278; KEGG R01446; MetaNetX MNXR101018

11. Lacaldehyde reductase (S-propane-1,2-diol forming), EC 1.1.1.77
   H+ + L-Lactaldehyde + NADH <-> (S)-Propane-1,2-diol + NAD+  (cytosol)
   Genes: LFNDFJ_02840
   Rhea 15933, 15934; KEGG R02258; MetaNetX MNXR95714

12. Propanediol dehydratase, EC 4.2.1.28
   (S)-Propane-1,2-diol -> H2O + Propanal  (cytosol)
   MetaNetX MNXR103104

13. Aldehyde dehydrogenase (propanal, NADP)
   H2O + NADP+ + Propanal -> 2 H+ + NADPH + Propionate (n-C3:0)  (cytosol)
   Genes: LFNDFJ_13355
   MetaNetX MNXR95754

14. Propionate kinase, EC 2.7.2.15
   ADP + Propanoyl phosphate <-> ATP + Propionate (n-C3:0)  (cytosol)
   Genes: LFNDFJ_18175
   MetaNetX MNXR95897

15. Methylisocitrate lyase, EC 4.1.3.30
   Methylisocitrate <-> Pyruvate + Succinate  (cytosol)
   Genes: LFNDFJ_15390 or LFNDFJ_17785
   Rhea 16809, 16810; KEGG R00409; MetaNetX MNXR101415

16. N-acetylmuramate 6-phosphate hydrolase, EC 4.2.1.126
   N-acetylmuramate 6-phosphate + H2O -> N-Acetyl-D-glucosamine 6-phosphate + D-Lactate  (cytosol)
   Genes: LFNDFJ_07390 or LFNDFJ_15010
   Rhea 26410, 26411; KEGG R08555; MetaNetX MNXR95273

17. N-acetylglucosamine-6-phosphate deacetylase, EC 3.5.1.25
   N-Acetyl-D-glucosamine 6-phosphate + H2O -> Acetate + D-Glucosamine 6-phosphate  (cytosol)
   Genes: LFNDFJ_07665
   Rhea 22936, 22937; KEGG R02059; MetaNetX MNXR95528

18. Glucosamine-6-phosphate deaminase, EC 3.5.99.6
   D-Glucosamine 6-phosphate + H2O -> D-Fructose 6-phosphate + Ammonium  (cytosol)
   Genes: LFNDFJ_07690
   KEGG R00765; MetaNetX MNXR99905

19. D-fructose 6-phosphate phosphatase
   D-Fructose 6-phosphate + H2O -> D-Fructose + Phosphate  (cytosol)
   Genes: LFNDFJ_07410
   MetaNetX MNXR99077

20. Hexokinase (D-fructose:ATP), EC 2.7.1.1, 2.7.1.4
   ATP + D-Fructose -> ADP + D-Fructose 6-phosphate + H+  (cytosol)
   Genes: LFNDFJ_11220 or LFNDFJ_14410
   KEGG R00867; MetaNetX MNXR100614

21. Mannitol-1-phosphate 5-dehydrogenase, EC 1.1.1.17
   D-Mannitol 1-phosphate + NAD+ <-> D-Fructose 6-phosphate + H+ + NADH  (cytosol)
   Genes: LFNDFJ_00865
   Rhea 19661, 19662; KEGG R02703; MetaNetX MNXR101311

22. Mannose-6-phosphate isomerase, EC 5.3.1.8
   D-Mannose 6-phosphate <-> D-Fructose 6-phosphate  (cytosol)
   Genes: LFNDFJ_06255 or LFNDFJ_06400
   KEGG R01819; MetaNetX MNXR101382

23. Sorbitol-6-phosphate dehydrogenase, EC 1.1.1.140
   NAD+ + D-Sorbitol 6-phosphate <-> D-Fructose 6-phosphate + H+ + NADH  (cytosol)
   Rhea 19837, 19838; KEGG R05607; MetaNetX MNXR104285

24. Xylose isomerase, EC 5.3.1.5
   D-Glucose <-> D-Fructose  (cytosol)
   Genes: LFNDFJ_16515
   Rhea 28546, 28547; KEGG R00307; MetaNetX MNXR105254

25. N-acetylmannosamine 6-phosphate epimerase, EC 5.1.3.9
   N-Acetyl-D-mannosamine 6-phosphate <-> N-Acetyl-D-glucosamine 6-phosphate  (cytosol)
   Genes: LFNDFJ_11545
   Rhea 25257, 25258; KEGG R02087; MetaNetX MNXR95804

26. N-Acetylneuraminate lyase, EC 4.1.3.3
   N-Acetylneuraminate -> N-Acetyl-D-mannosamine + Pyruvate  (cytosol)
   Genes: LFNDFJ_14765
   Rhea 23296, 23297; KEGG R01811; MetaNetX MNXR95296

27. N-acetyl-D-mannosamine kinase, EC 2.7.1.60
   N-Acetyl-D-mannosamine + ATP -> N-Acetyl-D-mannosamine 6-phosphate + ADP + H+  (cytosol)
   Genes: LFNDFJ_06415 or LFNDFJ_07700
   Rhea 25253, 25254; KEGG R02705; MetaNetX MNXR95805

28. Alcohol dehydrogenase (methanol), EC 1.1.1.244
   Methanol + NAD+ <-> Formaldehyde + H+ + NADH  (cytosol)
   Genes: LFNDFJ_02840
   Rhea 19401, 19402; KEGG R00605; MetaNetX MNXR95708

29. Alcohol dehydrogenase (glycerol), EC 1.1.1.21, 1.1.1.72
   D-Glyceraldehyde + H+ + NADH <-> Glycerol + NAD+  (cytosol)
   Genes: LFNDFJ_02840 or LFNDFJ_07795 or LFNDFJ_13355 or LFNDFJ_14000
   Rhea 30027, 30028; KEGG R01036; MetaNetX MNXR95709

30. Glycerol kinase, EC 2.7.1.30
   ATP + Glycerol -> ADP + Glycerol 3-phosphate + H+  (cytosol)
   Genes: LFNDFJ_04715
   Rhea 21644, 21645; KEGG R00847; MetaNetX MNXR100348

31. Glycerol-3-phosphatase, EC 3.1.3.2, 3.1.3.21
   Glycerol 3-phosphate + H2O -> Glycerol + Phosphate  (cytosol)
   Genes: LFNDFJ_01360 or LFNDFJ_15050
   KEGG R00841; MetaNetX MNXR99894

32. Aldehyde dehydrogenase (phenylacetaldehyde, NAD), EC 1.2.1.39, 1.2.1.5
   H2O + NAD+ + Phenylacetaldehyde <-> 2 H+ + NADH + Phenylacetic acid  (cytosol)
   Genes: LFNDFJ_12925 or LFNDFJ_13355
   Rhea 21392, 21393; KEGG R02536; MetaNetX MNXR95743

33. Phenylacetate-CoA ligase, EC 6.2.1.30
   ATP + CoA + Phenylacetic acid -> AMP + Phenylacetyl-CoA + Diphosphate  (cytosol)
   Rhea 20956, 20957; KEGG R02539; MetaNetX MNXR102315

34. Ring 1,2-phenylacetyl-CoA epoxidase (NADPH)
   H+ + NADPH + O2 + Phenylacetyl-CoA -> H2O + NADP+ + Ring 1,2-epoxyphenylacetyl-CoA  (cytosol)
   Genes: (LFNDFJ_07515 and LFNDFJ_07520 and LFNDFJ_07530 and LFNDFJ_07535) or (LFNDFJ_07515 and LFNDFJ_07520 and LFNDFJ_07525 and LFNDFJ_07530 and LFNDFJ_07535)
   MetaNetX MNXR102314

35. Ring 1,2-epoxyphenylacetyl-CoA isomerase (oxepin-CoA forming)
   Ring 1,2-epoxyphenylacetyl-CoA <-> 2-oxepin-2(3H)-ylideneacetyl-CoA  (cytosol)
   MetaNetX MNXR103993

36. Oxepin-CoA hydrolase/ 3-oxo-5,6-dehydrosuberyl-CoA semialdehyde dehydrogenase (NADP+)
   2-oxepin-2(3H)-ylideneacetyl-CoA + 2 H2O + NADP+ -> 3-oxo-5,6-dehydrosuberyl-CoA + 2 H+ + NADPH  (cytosol)
   Genes: LFNDFJ_07465
   Rhea 34875, 34876; MetaNetX MNXR102240

37. 3-oxo-5,6-dehydrosuberyl-CoA thiolase, EC 2.3.1.223
   3-oxo-5,6-dehydrosuberyl-CoA + CoA -> 2,3-dehydroadipyl-CoA + Acetyl-CoA  (cytosol)
   Genes: LFNDFJ_07450
   Rhea 34439, 34440; MetaNetX MNXR102241

38. 2,3-dehydroadipyl-CoA hydratase, EC 4.2.1.17
   2,3-dehydroadipyl-CoA + H2O <-> (3S)-3-Hydroxyadipyl-CoA  (cytosol)
   Genes: LFNDFJ_03370
   Rhea 34863, 34864; MetaNetX MNXR97357

39. 3-hydroxyadipyl-CoA dehydrogenase (NAD+), EC 1.1.1.157, 1.1.1.35
   (3S)-3-Hydroxyadipyl-CoA + NAD+ <-> H+ + NADH + 3-Oxoadipyl-CoA  (cytosol)
   Rhea 34851, 34852; KEGG R06941; MetaNetX MNXR100555

40. Acetyl-CoA:butyrate-CoA transferase, EC 2.8.3.8
   Acetyl-CoA + Butyrate (n-C4:0) -> Acetate + Butanoyl-CoA  (cytosol)
   MetaNetX MNXR96217

41. Aldehyde dehydrogenase (butanal, NAD)
   Butanal + H2O + NAD+ -> Butyrate (n-C4:0) + 2 H+ + NADH  (cytosol)
   Genes: LFNDFJ_12925
   MetaNetX MNXR95755

42. L-arabinose isomerase, EC 5.3.1.4, 5.3.1.5
   L-Arabinose <-> L-Ribulose  (cytosol)
   Genes: LFNDFJ_14350
   MetaNetX MNXR95922

43. L-ribulokinase (L-ribulose), EC 2.7.1.16
   ATP + L-Ribulose -> ADP + H+ + L-Ribulose 5-phosphate  (cytosol)
   Genes: LFNDFJ_14345 or LFNDFJ_14775
   Rhea 22072, 22073; KEGG R02439; MetaNetX MNXR103433

44. L-ribulose-phosphate 4-epimerase, EC 5.1.3.4
   L-Ribulose 5-phosphate <-> D-Xylulose 5-phosphate  (cytosol)
   Genes: LFNDFJ_14340
   Rhea 22368, 22369; KEGG R05850; MetaNetX MNXR103434

45. L-ascorbate 6-phosphate lactonase, EC 3.1.1.-
   L-ascorbate-6-phosphate + H2O -> 3-keto-L-gulonate-6-phosphate + H+  (cytosol)
   Rhea 28803, 28804; KEGG R07677; MetaNetX MNXR138067

46. 3-keto-L-gulonate 6-phosphate decarboxylase, EC 4.1.1.85
   3-keto-L-gulonate-6-phosphate + H+ -> CO2 + L-Xylulose 5-phosphate  (cytosol)
   Rhea 14353, 14354; KEGG R07125; MetaNetX MNXR100935

47. L-xylulose 5-phosphate 3-epimerase, EC 5.-.-.-, 5.1.3.22
   L-Xylulose 5-phosphate -> L-Ribulose 5-phosphate  (cytosol)
   Rhea 18497, 18498; KEGG R03244; MetaNetX MNXR105224

48. Cinnamate dioxygenase, EC 1.14.12.19
   Trans-Cinnamate + H+ + NADH + O2 -> Cis-3-(3-carboxyethenyl)-3,5-cyclohexadiene-1,2-diol + NAD+  (cytosol)
   Rhea 25058, 25059; KEGG R06783; MetaNetX MNXR96722

49. 2,3-dihydroxycinnamate dehydrogenase, EC 1.3.1.87
   Cis-3-(3-carboxyethenyl)-3,5-cyclohexadiene-1,2-diol + NAD+ -> 2,3-dihydroxicinnamic acid + H+ + NADH  (cytosol)
   Rhea 25066, 25067; KEGG R06785; MetaNetX MNXR97378

50. 2,3-dihydroxycinnamate 1,2-dioxygenase, EC 1.13.11.16
   2,3-dihydroxicinnamic acid + O2 -> H+ + 2-hydroxy-6-ketononatrienedioate  (cytosol)
   KEGG R06788; MetaNetX MNXR97379

51. 2-hydroxy-6-ketononotrienedioate hydrolase, EC 3.7.1.14
   H2O + 2-hydroxy-6-ketononatrienedioate -> Fumarate + H+ + 2-Oxopent-4-enoate  (cytosol)
   MetaNetX MNXR138519

52. 2-oxopent-4-enoate hydratase, EC 4.2.1.80
   H2O + 2-Oxopent-4-enoate -> 4-Hydroxy-2-oxopentanoate  (cytosol)
   Genes: LFNDFJ_07630
   Rhea 22580, 22581; MetaNetX MNXR126136

53. 4-hydroxy-2-oxopentanoate aldolase, EC 4.1.2.n4, 4.1.3.39
   4-Hydroxy-2-oxopentanoate -> Acetaldehyde + Pyruvate  (cytosol)
   KEGG R00750; MetaNetX MNXR100679

54. Aldehyde dehydrogenase (acetaldehyde, NAD), EC 1.2.1.3, 1.2.1.5
   Acetaldehyde + H2O + NAD+ -> Acetate + 2 H+ + NADH  (cytosol)
   Genes: LFNDFJ_07330 or LFNDFJ_07795 or LFNDFJ_12925 or LFNDFJ_13075 or LFNDFJ_13290 or LFNDFJ_13355
   Rhea 25294, 25295; KEGG R00710; MetaNetX MNXR95749

55. Aldehyde dehydrogenase (acetaldehyde, NADP), EC 1.2.1.-, 1.2.1.4, 1.2.1.5
   Acetaldehyde + H2O + NADP+ -> Acetate + 2 H+ + NADPH  (cytosol)
   Genes: LFNDFJ_10805 or LFNDFJ_13075 or LFNDFJ_13355
   Rhea 25298, 25299; KEGG R00711; MetaNetX MNXR95750

56. Cytidine hydrolase, EC 3.2.2.3, 3.2.2.8
   Cytidine + H2O -> Cytosine + D-Ribose  (cytosol)
   Genes: LFNDFJ_12970
   Rhea 27958, 27959; KEGG R02137; MetaNetX MNXR97040

57. Ribokinase, EC 2.7.1.15
   ATP + D-Ribose -> ADP + H+ + Alpha-D-Ribose 5-phosphate  (cytosol)
   Genes: LFNDFJ_12975 or LFNDFJ_17815
   MetaNetX MNXR103431

58. Phosphopentomutase, EC 5.4.2.2, 5.4.2.7
   Alpha-D-Ribose 1-phosphate <-> Alpha-D-Ribose 5-phosphate  (cytosol)
   MetaNetX MNXR103115

59. Ribose 5-phosphate phosphatase
   H2O + Alpha-D-Ribose 5-phosphate -> Phosphate + D-Ribose  (cytosol)
   Genes: LFNDFJ_07410 or LFNDFJ_15050
   MetaNetX MNXR103410

60. 2,5-diketo-D-gluconate reductase
   2,5-diketo-D-gluconate + H+ + NADPH -> 2-Dehydro-L-gulonate + NADP+  (cytosol)
   Genes: LFNDFJ_00330 or LFNDFJ_03150
   MetaNetX MNXR97489

61. 2-Dehydro-L-gulonate reductase to gluconate (NADPH)
   2-Dehydro-L-gulonate + H+ + NADPH -> D-Gluconate + NADP+  (cytosol)
   MetaNetX MNXR94786

62. 5-keto-D-gluconate 5-reductase
   D-Gluconate + NAD+ <-> 5-Dehydro-D-gluconate + H+ + NADH  (cytosol)
   Genes: LFNDFJ_00705 or LFNDFJ_06840

63. 5-dehydro-D-gluconate reductase, EC 1.1.1.69
   5-Dehydro-D-gluconate + H+ + NADPH -> D-Gluconate + NADP+  (cytosol)
   Genes: LFNDFJ_00705 or LFNDFJ_01565
   Rhea 23936, 23937; KEGG R01740; MetaNetX MNXR95065

64. Gluconokinase, EC 2.7.1.12
   ATP + D-Gluconate -> 6-Phospho-D-gluconate + ADP + H+  (cytosol)
   Genes: LFNDFJ_00720
   Rhea 19433, 19434; KEGG R01737; MetaNetX MNXR100390

65. L-idonate 5-dehydrogenase, EC 1.1.1.264, 1.1.1.366
   5-Dehydro-D-gluconate + H+ + NADH <-> L-Idonate + NAD+  (cytosol)
   Genes: LFNDFJ_01705
   Rhea 21172, 21173; KEGG R05683; MetaNetX MNXR100801

66. L-indonate 5-dehydrogenase (NADP), EC 1.1.1.264
   5-Dehydro-D-gluconate + H+ + NADPH -> L-Idonate + NADP+  (cytosol)
   Genes: LFNDFJ_01705
   Rhea 21176, 21177; KEGG R05684; MetaNetX MNXR100802

67. Deoxyribose-phosphate aldolase, EC 4.1.2.4
   2-Deoxy-D-ribose 5-phosphate -> Acetaldehyde + Glyceraldehyde 3-phosphate  (cytosol)
   Genes: LFNDFJ_02305
   Rhea 12821, 12822; KEGG R01066; MetaNetX MNXR97787

68. D-fructose 1-phosphate phosphatase
   D-Fructose 1-phosphate + H2O -> D-Fructose + Phosphate  (cytosol)
   Genes: LFNDFJ_07410

69. Beta-fructofuranosidase, EC 3.2.1.26
   H2O + Sucrose 6-phosphate -> D-Fructose + D-Glucose 6-phosphate  (cytosol)
   KEGG R03921; MetaNetX MNXR99590

70. Phosphoglucomutase, EC 5.4.2.2, 5.4.2.5, 5.4.2.8
   D-Glucose 1-phosphate <-> D-Glucose 6-phosphate  (cytosol)
   Genes: LFNDFJ_15725 or LFNDFJ_18180
   KEGG R08639; MetaNetX MNXR102548

71. Alpha,alpha-trehalose-phosphate synthase (UDP-forming), EC 2.4.1.15
   D-Glucose 6-phosphate + UDPglucose -> H+ + Alpha,alpha'-Trehalose 6-phosphate + UDP  (cytosol)
   Genes: LFNDFJ_05050
   Rhea 18889, 18890; KEGG R00836, R06043; MetaNetX MNXR143415

72. Trehalose-phosphatase, EC 3.1.3.12
   H2O + Alpha,alpha'-Trehalose 6-phosphate -> Phosphate + Trehalose  (cytosol)
   Rhea 23420, 23421; KEGG R02778, R06228; MetaNetX MNXR104926

73. Maltose trehalose isomerase, EC 5.4.99.16
   Trehalose <-> Maltose  (cytosol)
   Genes: LFNDFJ_16420
   Rhea 15145, 15146; KEGG R01557, R06218; MetaNetX MNXR101757

74. TREP
   Phosphate + Trehalose -> D-Glucose 1-phosphate + D-Glucose  (cytosol)
   Genes: LFNDFJ_16425

75. Maltodextrin phosphorylase (maltopentaose), EC 2.4.1.1
   Maltopentaose + Phosphate <-> D-Glucose 1-phosphate + Maltotetraose  (cytosol)
   Rhea 29647, 29648; MetaNetX MNXR101632

76. Maltodextrin phosphorylase (maltohexaose), EC 2.4.1.1
   Maltohexaose + Phosphate <-> D-Glucose 1-phosphate + Maltopentaose  (cytosol)
   Rhea 29683, 29684; MetaNetX MNXR101633

77. Maltodextrin phosphorylase (maltoheptaose), EC 2.4.1.1
   Maltoheptaose + Phosphate <-> D-Glucose 1-phosphate + Maltohexaose  (cytosol)
   MetaNetX MNXR101634

78. UDPglucose--hexose-1-phosphate uridylyltransferase, EC 2.7.7.12
   Alpha-D-Galactose 1-phosphate + UDPglucose <-> D-Glucose 1-phosphate + UDPgalactose  (cytosol)
   Rhea 13989, 13990; KEGG R00955; MetaNetX MNXR143436

79. UDPglucose 4-epimerase, EC 5.1.3.2
   UDPglucose <-> UDPgalactose  (cytosol)
   Genes: LFNDFJ_00850 or LFNDFJ_06270 or LFNDFJ_06425 or LFNDFJ_08530 or LFNDFJ_15650
   Rhea 22168, 22169; KEGG R00291; MetaNetX MNXR143428

80. Maltodextrin glucosidase (maltotetraose)
   H2O + Maltotetraose -> D-Glucose + Maltotriose  (cytosol)
   MetaNetX MNXR101620

81. Maltodextrin glucosidase (maltotriose), EC 3.2.1.20
   H2O + Maltotriose -> D-Glucose + Maltose  (cytosol)
   MetaNetX MNXR101619

82. Galactonate dehydratase, EC 4.2.1.140, 4.2.1.6
   D-Galactonate -> 2-Dehydro-3-deoxy-D-galactonate + H2O  (cytosol)
   Genes: LFNDFJ_01695
   Rhea 18649, 18650; KEGG R03033; MetaNetX MNXR99957

83. 2-dehydro-3-deoxygalactonokinase, EC 2.7.1.178, 2.7.1.58
   2-Dehydro-3-deoxy-D-galactonate + ATP -> 2-Dehydro-3-deoxy-D-galactonate 6-phosphate + ADP + H+  (cytosol)
   Rhea 16525, 16526; KEGG R03387; MetaNetX MNXR97213

84. Gamma-glutamyl-gamma aminobutyric acid dehydrogenase, EC 1.2.1.-
   Gamma-glutamyl-gamma-butyraldehyde + H2O + NADP+ <-> Gamma-glutamyl-gamma aminobutyric acid + 2 H+ + NADPH  (cytosol)
   Genes: LFNDFJ_13290
   Rhea 28410, 28411; KEGG R07418; MetaNetX MNXR100113

85. Gamma-glutamyl-gamma-aminobutyric acid hydrolase, EC 3.5.1.94
   Gamma-glutamyl-gamma aminobutyric acid + H2O -> 4-Aminobutanoate + L-Glutamate  (cytosol)
   Genes: LFNDFJ_13285
   Rhea 19737, 19738; KEGG R07419; MetaNetX MNXR100114

86. Galactitol-1-phosphate dehydrogenase, EC 1.1.1.251
   Galactitol 1-phosphate + NAD+ <-> H+ + NADH + D-Tagatose 6-phosphate  (cytosol)
   KEGG R05571; MetaNetX MNXR100275

87. Glycolate oxidase
   Glycolate + Ubiquinone-8 -> Glyoxylate + Ubiquinol-8  (cytosol)
   Genes: LFNDFJ_01685
   MetaNetX MNXR100339

88. Glycolate oxidase
   Glycolate + Menaquinone 8 -> Glyoxylate + Menaquinol 8  (cytosol)
   Genes: LFNDFJ_01685
   MetaNetX MNXR100340

89. Glycolate oxidase
   2-Demethylmenaquinone 8 + Glycolate -> 2-Demethylmenaquinol 8 + Glyoxylate  (cytosol)
   Genes: LFNDFJ_01685
   MetaNetX MNXR100341

90. Glucuronate isomerase (D-glucuronate), EC 5.3.1.12
   D-Glucuronate <-> D-Fructuronate  (cytosol)
   Rhea 13049, 13050; KEGG R01482; MetaNetX MNXR100468

91. Mannonate oxidoreductase, EC 1.1.1.57
   D-Mannonate + NAD+ <-> D-Fructuronate + H+ + NADH  (cytosol)
   Genes: LFNDFJ_01710
   Rhea 15729, 15730; KEGG R02454; MetaNetX MNXR101389

92. Hexokinase (D-mannose:ATP), EC 2.7.1.1, 2.7.1.7
   ATP + D-Mannose -> ADP + H+ + D-Mannose 6-phosphate  (cytosol)
   Genes: LFNDFJ_11220
   Rhea 11028, 11029; KEGG R01326; MetaNetX MNXR95795

93. Hydroxypyruvate isomerase, EC 5.3.1.22
   Hydroxypyruvate <-> 2-Hydroxy-3-oxopropanoate  (cytosol)
   Rhea 11952, 11953; KEGG R01394; MetaNetX MNXR100692

94. Tartronate semialdehyde reductase, EC 1.1.1.60
   2-Hydroxy-3-oxopropanoate + H+ + NADH <-> (R)-Glycerate + NAD+  (cytosol)
   Genes: LFNDFJ_00685
   Rhea 18845, 18846; KEGG R01745; MetaNetX MNXR100682

95. Hydroxypyruvate reductase (NADH), EC 1.1.1.26, 1.1.1.29, 1.1.1.81
   H+ + Hydroxypyruvate + NADH -> (R)-Glycerate + NAD+  (cytosol)
   Genes: LFNDFJ_00690 or LFNDFJ_03135
   Rhea 17905, 17906; KEGG R01388; MetaNetX MNXR100325

96. Hydroxypyruvate reductase (NADPH), EC 1.1.1.79, 1.1.1.81
   H+ + Hydroxypyruvate + NADPH -> (R)-Glycerate + NADP+  (cytosol)
   Genes: LFNDFJ_00690
   Rhea 18657, 18658; KEGG R01392; MetaNetX MNXR100336

97. B-galactosidase, EC 3.2.1.108, 3.2.1.23
   H2O + Lactose -> D-Galactose + D-Glucose  (cytosol)
   Genes: LFNDFJ_11425
   Rhea 10076, 10077; KEGG R01100, R06114; MetaNetX MNXR101000

98. Galactokinase, EC 2.7.1.6
   ATP + D-Galactose <-> ADP + Alpha-D-Galactose 1-phosphate + H+  (cytosol)
   Genes: LFNDFJ_15655
   Rhea 13553, 13554; KEGG R01092; MetaNetX MNXR99985

99. B-galactosidase, EC 3.2.1.108, 3.2.1.23
   H2O + Lactose -> D-Galactose + D-Glucose  (periplasm)
   Genes: LFNDFJ_10850
   Rhea 10076, 10077; KEGG R01100, R06114; MetaNetX MNXR101000

100. 3-Methylbutanoyl-CoA:(acceptor) 2,3-oxidoreductase, EC 1.3.8.4, 1.3.8.7, 1.3.99.10
   FAD + Isovaleryl-CoA <-> 3-Methylbut-2-enoyl-CoA + FADH2  (cytosol)
   Rhea 12276, 12277; KEGG R04095; MetaNetX MNXR95318

101. 2-methylcitrate synthase, EC 2.3.3.5
   H2O + Oxaloacetate + Propanoyl-CoA -> 2-Methylcitrate + CoA + H+  (cytosol)
   Genes: LFNDFJ_15395
   Rhea 23780, 23781; KEGG R00931; MetaNetX MNXR101417

102. 2-methylcitrate dehydratase, EC 4.2.1.79
   2-Methylcitrate -> Cis-2-Methylaconitate + H2O  (cytosol)
   Genes: LFNDFJ_15385
   Rhea 17725, 17726; KEGG R04424; MetaNetX MNXR101413

103. 2-methylisocitrate dehydratase, EC 4.2.1.99
   Cis-2-Methylaconitate + H2O <-> Methylisocitrate  (cytosol)
   Genes: LFNDFJ_03330
   Rhea 17941, 17942; KEGG R04425; MetaNetX MNXR101580

104. D-mannonate hydrolyase, EC 4.2.1.8
   D-Mannonate -> 2-Dehydro-3-deoxy-D-gluconate + H2O  (cytosol)
   Rhea 20097, 20098; KEGG R05606; MetaNetX MNXR138624

105. 2-dehydro-3-deoxygluconokinase, EC 2.7.1.178, 2.7.1.45
   2-Dehydro-3-deoxy-D-gluconate + ATP -> 2-Dehydro-3-deoxy-D-gluconate 6-phosphate + ADP + H+  (cytosol)
   Genes: LFNDFJ_00100
   Rhea 14797, 14798; KEGG R01541; MetaNetX MNXR138209

106. Oxalyl-CoA decarboxylase, EC 4.1.1.8
   H+ + Oxalyl-CoA -> CO2 + Formyl-CoA(4-)  (cytosol)
   Rhea 19333, 19334; KEGG R01908; MetaNetX MNXR102239

107. Phosphate acetyltransferase, EC 2.3.1.222, 2.3.1.8
   Phosphate + Propanoyl-CoA -> CoA + Propanoyl phosphate  (cytosol)
   Genes: LFNDFJ_18170
   Rhea 28046, 28047; KEGG R00921; MetaNetX MNXR102416

108. L-rhamnose isomerase, EC 5.3.1.14
   L-Rhamnose <-> L-Rhamnulose  (cytosol)
   Genes: LFNDFJ_09775
   Rhea 23160, 23161; KEGG R02437; MetaNetX MNXR104038

109. Rhamnulokinase, EC 2.7.1.5
   ATP + L-Rhamnulose -> ADP + H+ + L-Rhamnulose 1-phosphate  (cytosol)
   Genes: LFNDFJ_09785
   Rhea 20117, 20118; KEGG R03014; MetaNetX MNXR104039

110. Ribulose-5-Phosphate Phosphatase
   H2O + D-Ribulose 5-phosphate -> Phosphate + D-Ribulose  (cytosol)
   Genes: LFNDFJ_07410

111. Sucrose hydrolyzing enzyme, EC 2.4.1.10, 2.4.1.4, 2.4.1.9, 3.2.1.10, 3.2.1.20, 3.2.1.26, 3.2.1.48
   H2O + Sucrose -> D-Fructose + D-Glucose  (cytosol)
   KEGG R00801, R06087; MetaNetX MNXR104638

112. Uridine hydrolase, EC 3.2.2.3
   H2O + Uridine -> D-Ribose + Uracil  (cytosol)
   Genes: LFNDFJ_12970
   Rhea 15577, 15578; KEGG R01080; MetaNetX MNXR105161

113. Acyl-CoA dehydrogenase (pentanoyl-CoA)
   FAD + Pentanoyl-CoA <-> FADH2 + Pent-2-enoyl-CoA  (cytosol)
   Rhea 43456, 43457; MetaNetX MNXR105196

114. Xylose isomerase, EC 5.3.1.5
   D-Xylose <-> D-Xylulose  (cytosol)
   Genes: LFNDFJ_16515
   Rhea 22816, 22817; KEGG R01432; MetaNetX MNXR105253

115. Xylulokinase, EC 2.7.1.17
   ATP + D-Xylulose -> ADP + H+ + D-Xylulose 5-phosphate  (cytosol)
   Genes: LFNDFJ_12950 or LFNDFJ_16510
   Rhea 10964, 10965; KEGG R01639; MetaNetX MNXR105255

116. L-xylulokinase, EC 2.7.1.53
   ATP + L-Xylulose -> ADP + H+ + L-Xylulose 5-phosphate  (cytosol)
   Genes: LFNDFJ_12950
   Rhea 18869, 18870; KEGG R01901; MetaNetX MNXR138925

Genes: LFNDFJ_07630, LFNDFJ_00705, LFNDFJ_01565, LFNDFJ_06840, LFNDFJ_07390, LFNDFJ_15010, LFNDFJ_14765, LFNDFJ_07665, LFNDFJ_02840, LFNDFJ_07795, LFNDFJ_13355, LFNDFJ_14000, LFNDFJ_12925, LFNDFJ_07330, LFNDFJ_13075, LFNDFJ_13290, LFNDFJ_10805, LFNDFJ_07080, LFNDFJ_11545, LFNDFJ_06415, LFNDFJ_07700, LFNDFJ_14350, LFNDFJ_12970, LFNDFJ_00100, LFNDFJ_00670, LFNDFJ_03370, LFNDFJ_07490, LFNDFJ_07495, LFNDFJ_00880, LFNDFJ_07635, LFNDFJ_00330, LFNDFJ_03150, LFNDFJ_02305, LFNDFJ_07410, LFNDFJ_14705, LFNDFJ_01360, LFNDFJ_15050, LFNDFJ_07690, LFNDFJ_01695, LFNDFJ_15655, LFNDFJ_13285, LFNDFJ_01685, LFNDFJ_04715, LFNDFJ_00720, LFNDFJ_11220, LFNDFJ_14410, LFNDFJ_00690, LFNDFJ_03135, LFNDFJ_01705, LFNDFJ_11425, LFNDFJ_10850, LFNDFJ_00865, LFNDFJ_06255, LFNDFJ_06400, LFNDFJ_01710, LFNDFJ_15385, LFNDFJ_15390, LFNDFJ_17785, LFNDFJ_15395, LFNDFJ_03330, LFNDFJ_16420, LFNDFJ_07465, LFNDFJ_07450, LFNDFJ_07515, LFNDFJ_07520, LFNDFJ_07530, LFNDFJ_07535, LFNDFJ_07525, LFNDFJ_15725, LFNDFJ_18180, LFNDFJ_18175, LFNDFJ_18170, LFNDFJ_12975, LFNDFJ_17815, LFNDFJ_14345, LFNDFJ_14775, LFNDFJ_14340, LFNDFJ_09775, LFNDFJ_09785, LFNDFJ_12495, LFNDFJ_05050, LFNDFJ_16425, LFNDFJ_00685, LFNDFJ_00850, LFNDFJ_06270, LFNDFJ_06425, LFNDFJ_08530, LFNDFJ_15650, LFNDFJ_16515, LFNDFJ_12950, LFNDFJ_16510